AGORA2 Staphylococcus aureus RF122: NAD metabolism
Organism: Staphylococcus aureus RF122
10 reactions and 8 genes.

reaction | equation | compartment | EC | gene rule | PMID
NAD Kinase | ATP + NAD+ -> ADP + H+ + NADP+ | cytosol | 2.7.1.23 | SAB_RS04670 | -
NAD kinase (dTTP) | dTTP + NAD+ -> dTDP + H+ + NADP+ | cytosol | 2.7.1.23 | SAB_RS04670 | -
Purine-Nucleoside Phosphorylase | phosphate + N-Ribosylnicotinamide <-> H+ + Nicotinamide + alpha-D-Ribose 1-phosphate | cytosol | 2.4.2.-, 2.4.2.1 | SAB_RS00425 or SAB_RS10955 | -
nicotinamidase | H2O + Nicotinamide -> Nicotinate + Ammonium | cytosol | 3.5.1.19 | SAB_RS10065 | -
NAPRTase | H+ + Nicotinate + 5-Phospho-alpha-D-ribose 1-diphosphate -> Nicotinate D-ribonucleotide + Diphosphate | cytosol | 2.4.2.11 | SAB_RS10035 | -
Nicotinate-Nucleotide Adenylyltransferase | ATP + H+ + Nicotinate D-ribonucleotide -> Deamino-NAD+ + Diphosphate | cytosol | 2.7.7.1, 2.7.7.18 | 273036.3.1355.peg | -
NAD synthase (nh3) | ATP + Deamino-NAD+ + Ammonium -> AMP + H+ + NAD+ + Diphosphate | cytosol | 6.3.1.5, 6.3.5.1 | 273036.3.1791.peg | -
Nicotinate-nucleotide dimethylbenzimidazole phosphoribosyltransferase | 5,6-Dimethylbenzimidazole + Nicotinate D-ribonucleotide -> N1-(5-Phospho-alpha-D-ribosyl)-5,6-dimethylbenzimidazole + H+ + Nicotinate | cytosol | 2.4.2.21 | - | -
nucleotide phosphatase | H+ + Nicotinate + alpha-D-Ribose 1-phosphate <-> Nicotinate D-ribonucleoside + phosphate | cytosol | 2.4.2.1 | SAB_RS00425 or SAB_RS10955 | -
Nicotinate D-Ribonucleotide Phosphohydrolase | H2O + Nicotinate D-ribonucleotide -> Nicotinate D-ribonucleoside + phosphate | cytosol | 3.1.3.-, 3.1.3.5 | SAB_RS00125 | -